MetaCyc:pyrimidine ribonucleotides interconversion in Arabidopsis thaliana
Subsystem of Model Exported from COBRA Toolbox (emilpaulitz/PCM), a genome-scale metabolic model of Arabidopsis thaliana. It holds 4 reactions and 3 genes.

reaction | equation | compartment | EC | gene rule | PMID
ATP:UMP phosphotransferase | Adenosine 5-triphosphate + Uridine 5-phosphate <=> Adenosine 5-diphosphate + Uridine diphosphate | chloroplast | 2.7.4.14, 2.7.4.22 | AT3G18680 | -
ATP:CMP phosphotransferase | Adenosine 5-triphosphate + Cytidine 5-monophosphate <=> Adenosine 5-diphosphate + CDP | chloroplast | 2.7.4.14, 2.7.4.25 | A0A699GDF5 | -
ATP:CDP phosphotransferase | Adenosine 5-triphosphate + CDP => Adenosine 5-diphosphate + Cytidine triphosphate | chloroplast | 2.7.4.6 | EPI10_017503 | -
ATP:UDP phosphotransferase | Adenosine 5-triphosphate + Uridine diphosphate => Adenosine 5-diphosphate + Uridine triphosphate | chloroplast | 2.7.4.6 | EPI10_017503 | -